Terpenoid backbone biosynthesis in Methanococcus vannielii (strain SB / ATCC 35089 / DSM 1224)
Subsystem of Path2Models BMID000000140607, a genome-scale metabolic model of Methanococcus vannielii (strain SB / ATCC 35089 / DSM 1224). It holds 12 reactions and 15 genes.
The model assigns no subsystems; reactions are grouped by the KEGG pathway of their KEGG reaction, so a group may be only a fragment of its pathway. Arrows are two-way because the pipeline did not curate directions.

reaction | equation | compartment | EC | gene rule | PMID
acetyl-CoA:acetoacetyl-CoA C-acetyltransferase (thioester-hydrolysing, carboxymethyl-forming) | H(+) + CoA + (3S)-3-hydroxy-3-methylglutaryl-CoA(5-) <=> acetoacetyl-CoA(4-) + H2O + acetyl-CoA(4-) | intracellular | 2.3.3.10, 4.1.3.5 | MEVAN_RS02680 | -
Acetyl-CoA:acetyl-CoA C-acetyltransferase | CoA + acetoacetyl-CoA(4-) <=> 2 acetyl-CoA(4-) | intracellular | 2.3.1.16, 2.3.1.9 | MEVAN_RS02685 | -
ATP:(R)-mevalonate 5-phosphotransferase | H(+) + (R)-5-phosphonatomevalonate(3-) + ADP <=> ATP + (R)-mevalonate | intracellular | 2.7.1.36 | MEVAN_RS03315 or MetaCyc_GI04_657_MONOMER | -
(R)-Mevalonate:NADP+ oxidoreductase (CoA acylating) | 2 H(+) + (3S)-3-hydroxy-3-methylglutaryl-CoA(5-) + 2 NADPH <=> CoA + (R)-mevalonate + 2 NADP(+) | intracellular | 1.1.1.34 | hmgA | -
(R)-Mevalonate:NAD+ oxidoreductase (CoA-acetylating) | 2 H(+) + 2 NADH(2-) + (3S)-3-hydroxy-3-methylglutaryl-CoA(5-) <=> CoA + (R)-mevalonate + 2 NAD(+) | intracellular | 1.1.1.88 | hmgA | -
geranylgeranyl reductase | H(+) + Geranylgeranyl diphosphate + 3 NADPH <=> 3 NADP(+) + Phytyl diphosphate | intracellular | 1.3.1.83 | MetaCyc_GI04_544_MONOMER or MetaCyc_GI04_1424_MONOMER | -
Isopentenyl-diphosphate delta3-delta2-isomerase | Dimethylallyl diphosphate <=> Isopentenyl diphosphate | intracellular | 5.3.3.2 | fni or MetaCyc_GI04_1083_MONOMER | -
GPPSYN-RXN | Dimethylallyl diphosphate + Isopentenyl diphosphate <=> Geranyl diphosphate + diphosphate(3-) | intracellular | 2.5.1.1, 2.5.1.10, 2.5.1.29 | MEVAN_RS05415 | -
Geranyl-diphosphate:isopentenyl-diphosphate geranyltrans-transferase | Geranyl diphosphate + Isopentenyl diphosphate <=> diphosphate(3-) + Farnesyl diphosphate | intracellular | 2.5.1.1, 2.5.1.10, 2.5.1.29 | MEVAN_RS05415 | -
trans,trans-Farnesyl-diphosphate:isopentenyl-diphosphate farnesyltranstransferase | Farnesyl diphosphate + Isopentenyl diphosphate <=> diphosphate(3-) + Geranylgeranyl diphosphate | intracellular | 2.5.1.29 | MEVAN_RS05415 | -
geranylgeranyl-diphosphate:isopentenyl-diphosphate cistransferase (adding 7 isopentenyl units) | H(+) + Geranylgeranyl diphosphate + 7 Isopentenyl diphosphate <=> 7 diphosphate(3-) + tritrans,heptacis-undecaprenyl diphosphate | intracellular | 2.5.1.89 | uppS | -
(2E,6E)-farnesyl-diphosphate:isopentenyl-diphosphate cistransferase (adding 8 isopentenyl units) | Farnesyl diphosphate + 8 Isopentenyl diphosphate <=> 8 diphosphate(3-) + Undecaprenyl diphosphate | intracellular | 2.5.1.31 | MetaCyc_GI04_310_MONOMER or MetaCyc_GI04_311_MONOMER or MetaCyc_GI04_314_MONOMER or MetaCyc_GI04_667_MONOMER | -